Exchange in an organism or community that the file does not name
Subsystem of Model Exported from COBRA Toolbox (hardikdodia/Bioprocess_development_DFBA), a genome-scale metabolic model of an organism or community that the file does not name. It holds 28 reactions and 5 genes.

1. 2-hydroxyhepta-2,4-diene-1,7-dioate isomerase
   2-Hydroxyhepta-2-4-dienedioate <=> 2-Oxohept-3-ene-1,7-dioate  (cytoplasm)
   Genes: ECD_04230

2. Glutathione peridoxase, EC 1.11.1.9
   2 Reduced glutathione + Hydrogen peroxide => 2 H2O + Oxidized glutathione  (cytoplasm)
   Genes: ECD_01679

3. Agmatine/putrescine antiporter (periplasm)
   Putrescine [cytoplasm] + Agmatine [periplasm] <=> Agmatine [cytoplasm] + Putrescine [periplasm]
   Genes: ECD_00537

4. Diguanylate cyclase
   2 GTP => 2 Diphosphate + Cyclic diguanosine monophosphate  (cytoplasm)
   Genes: ECD_01472

5. O-acetyl-L-serine sulfhydrylase, EC 2.5.1.47
   O-Acetyl-L-serine + Thiosulfate => Acetate + S-Sulfo-L-cysteine  (cytoplasm)
   Genes: ECD_02321

Boundary reactions, cytoplasm, both ways: ADP; L-Citrulline; S-Sulfo-L-cysteine; L-Cystathionine; L-Histidinol; N2-Acetyl-L-ornithine; UMP; N-Acetyl-L-glutamate; Nicotinamide; D-Erythrose 4-phosphate; 4-Hydroxybenzoate; Riboflavin; N8-Acetylspermidine; Urocanate; 5-Methylthioadenosine; Phenylpyruvate; Phosphatidylethanolamine (dioctadec-11-enoyl, n-C18:1); FMN; N-acetylmethionine; L-2-Hydroxyglutaric acid; N-acetylphenylalanine.

Boundary reactions, periplasm, both ways: Phosphatidylethanolamine (dihexadecanoyl, n-C16:0).

Boundary reactions, cytoplasm, leaves the system: eYFP.

Genes: ECD_04230, ECD_01679, ECD_00537, ECD_01472, ECD_02321